Reactions with no subsystem in an organism or community that the file does not name (part 131 of 167)
Subsystem of consensus_com (YunliEricHsieh/IMIC), a genome-scale metabolic model of an organism or community that the file does not name. It holds 47517 reactions and 12005 genes.

- MNXM1 + MNXM738702 + MNXM728611 => MNXM5 + MNXM725897 in the cytosol_8. MNXR152680_c8_r, encoded by HLX50_01035 or HLX50_03260 or HLX50_03455 or HLX50_14990 or HLX50_20295 or HLX50_22670 or HLX50_10105.
- MNXM5 + MNXM727276 + MNXM69 => MNXM738702 + MNXM618 in the cytosol_8. MNXR106544_c8, encoded by HLX50_21190.
- MNXM26 + MNXM618 => MNXM1104266 + MNXM291 in the cytosol_8. MNXR189251_c8_r, encoded by HLX50_02065.
- MNXM9 + MNXM1104266 => MNXM727276 + MNXM280 in the cytosol_8. MNXR188714_c8, encoded by HLX50_09795.
- MNXM727276 + MNXM280 => MNXM9 + MNXM1104266 in the cytosol_8. MNXR188714_c8_r, encoded by HLX50_09795.
- MNXM1104266 + MNXM118 => MNXM1 + MNXM727276 + MNXM1153 in the cytosol_8. MNXR188722_c8, encoded by HLX50_24175.
- H2O + MNXM735438 + MNXM1153 => MNXM729302 + MNXM732620 + MNXM1527 in the cytosol_8. MNXR95900_c8, encoded by HLX50_10275.
- MNXM8 + H2O + MNXM1527 => 2 MNXM1 + MNXM10 + MNXM2083 in the cytosol_8. MNXR101805_c8, encoded by HLX50_23930.
- MNXM1 + MNXM10 + MNXM733433 => MNXM8 + MNXM728618 in the cytosol_8. MNXR149075_c8, encoded by HLX50_01035 or HLX50_03260 or HLX50_03455 or HLX50_14990 or HLX50_20295 or HLX50_22670 or HLX50_04290.
- MNXM1 + MNXM728618 + MNXM731940 => MNXM13 + MNXM728599 + MNXM740696 in the cytosol_8. MNXR149081_c8, encoded by HLX50_01035 or HLX50_03260 or HLX50_03455 or HLX50_14990 or HLX50_20295 or HLX50_22670 or HLX50_09545 or HLX50_10095 or HLX50_22520.
- MNXM1 + MNXM738702 + MNXM728599 => MNXM5 + MNXM733306 in the cytosol_8. MNXR152659_c8_r, encoded by HLX50_01035 or HLX50_03260 or HLX50_03455 or HLX50_14990 or HLX50_20295 or HLX50_22670 or HLX50_10105.
- MNXM5 + MNXM727276 + MNXM244 => MNXM738702 + MNXM1104266 + MNXM13 in the cytosol_8. MNXR106650_c8, encoded by HLX50_10420.
- MNXM1104266 + MNXM737787 => MNXM727276 + MNXM418 in the cytosol_8. MNXR188826_c8, encoded by HLX50_04480 or HLX50_21885.
- MNXM418 + MNXM741486 => MNXM26 + MNXM732923 in the cytosol_8. MNXR152862_c8, no gene assigned.
- MNXM3 + MNXM26 => MNXM11 + MNXM1103443 in the cytosol_8. MNXR189032_c8, no gene assigned.
- MNXM727276 + MNXM1103443 => MNXM1 + MNXM728294 + MNXM1104266 in the cytosol_8. MNXR189030_c8, no gene assigned.
- MNXM1104266 + MNXM1104065 => MNXM1 + MNXM727276 + MNXM1105999 in the cytosol_8. MNXR190527_c8, no gene assigned.
- MNXM1105999 => MNXM1105798 in the cytosol_8. MNXR111765_c8, no gene assigned.
- MNXM1105798 => MNXM1105999 in the cytosol_8. MNXR111765_c8_r, no gene assigned.
- MNXM1105999 => MNXM729920 in the cytosol_8. MNXR152761_c8, no gene assigned.
- MNXM1101474 + MNXM729920 => MNXM11 + MNXM1104529 in the cytosol_8. MNXR146658_c8, encoded by HLX50_11290.
- MNXM73 + MNXM1104529 => MNXM9 + MNXM731472 in the cytosol_8. MNXR146653_c8, encoded by HLX50_10730.
- MNXM1 + MNXM738702 + MNXM731472 => MNXM5 + MNXM1107410 in the cytosol_8. MNXR152004_c8, encoded by HLX50_09245.
- MNXM3 + MNXM1107671 + MNXM1107410 => MNXM1 + MNXM9 + MNXM40333 + MNXM1446 in the cytosol_8. MNXR140928_c8, encoded by HLX50_21150.
- MNXM3 + MNXM1104679 + MNXM1446 => MNXM1 + MNXM9 + MNXM40333 + MNXM732166 in the cytosol_8. MNXR146695_c8, encoded by HLX50_17755 or HLX50_22305.
- MNXM1 + MNXM3 + MNXM729132 => MNXM11 + MNXM732890 in the cytosol_8. MNXR145437_c8, encoded by HLX50_24845.
- MNXM732890 => MNXM728294 + MNXM147499 in the cytosol_8. MNXR101080_c8, encoded by HLX50_24845.
- MNXM1 + MNXM728294 + MNXM96075 => MNXM1104306 + MNXM729239 in the cytosol_8. MNXR142232_c8_r, encoded by HLX50_03510.
- MNXM1104306 + MNXM729239 => MNXM1 + MNXM728294 + MNXM96075 in the cytosol_8. MNXR142232_c8, encoded by HLX50_03510.
- MNXM1 + MNXM741553 => MNXM13 + MNXM806 in the cytosol_8. MNXR145476_c8, no gene assigned.
- H2O + MNXM735438 + MNXM806 => MNXM729302 + MNXM732620 + MNXM518 in the cytosol_8. MNXR104952_c8, encoded by HLX50_10275.
- MNXM8 + H2O + MNXM518 => 2 MNXM1 + MNXM10 + MNXM383 in the cytosol_8. MNXR95744_c8, encoded by HLX50_18945 or HLX50_23930.
- MNXM1 + MNXM10 + MNXM728711 => MNXM8 + MNXM728536 in the cytosol_8. MNXR149092_c8, encoded by HLX50_01035 or HLX50_03260 or HLX50_03455 or HLX50_14990 or HLX50_20295 or HLX50_22670 or HLX50_04290.
- MNXM1 + MNXM727276 + MNXM728536 => MNXM1106160 + MNXM740696 in the cytosol_8. MNXR150904_c8, encoded by HLX50_10110.
- MNXM1106160 + MNXM732966 => MNXM727276 + MNXM731669 in the cytosol_8. MNXR136208_c8, encoded by HLX50_07270.
- MNXM727276 + MNXM1104713 => MNXM1104266 + MNXM1104283 in the cytosol_8. MNXR190505_c8, encoded by HLX50_12035.
- MNXM1 + MNXM1104266 + MNXM733969 => MNXM26 + MNXM725881 in the cytosol_8. MNXR108502_c8, encoded by HLX50_12235.
- MNXM26 + MNXM1103802 => MNXM1104266 + MNXM729595 in the cytosol_8. MNXR190492_c8, encoded by HLX50_15205 and HLX50_21835.
- MNXM1 + MNXM1104266 + MNXM1101251 => MNXM26 + MNXM3159 in the cytosol_8. MNXR108580_c8, encoded by HLX50_12235.
- MNXM26 + MNXM729261 => MNXM1 + MNXM1104266 + MNXM739621 in the cytosol_8. MNXR146921_c8, encoded by HLX50_15205 and HLX50_21835.
- MNXM1104266 + MNXM1104944 => MNXM1 + MNXM727276 + MNXM729920 in the cytosol_8. MNXR153672_c8, encoded by HLX50_11290.
- MNXM1 + MNXM1107192 => MNXM13 + MNXM731835 in the cytosol_8. MNXR114376_c8, encoded by HLX50_12675.
- MNXM8 + MNXM731835 => MNXM1 + MNXM10 + MNXM23 in the cytosol_8. MNXR101040_c8, encoded by HLX50_18555.
- MNXM1 + MNXM10 + MNXM12236 => MNXM8 + MNXM89812 in the cytosol_8. MNXR135020_c8, encoded by HLX50_10840 and HLX50_19935 or HLX50_19980 and HLX50_19950 and HLX50_19970 or HLX50_22555.
- MNXM8 + H2O + MNXM473 => 2 MNXM1 + MNXM10 + MNXM737265 in the cytosol_8. MNXR152946_c8, encoded by HLX50_18945.
- MNXM1 + MNXM10 + MNXM162559 => MNXM8 + MNXM729096 in the cytosol_8. MNXR147290_c8, encoded by HLX50_04290.
- MNXM8 + H2O + MNXM75 => 2 MNXM1 + MNXM10 + MNXM26 in the cytosol_8. MNXR95749_c8, encoded by HLX50_18945 or HLX50_19235 or HLX50_23930.
- MNXM1 + MNXM10 + MNXM740100 => MNXM8 + MNXM376 in the cytosol_8. MNXR133773_c8, encoded by HLX50_22555.
- MNXM8 + H2O + MNXM1105983 => 3 MNXM1 + MNXM10 + MNXM1104391 + 2 MNXM39 in the cytosol_8. MNXR142626_c8, encoded by HLX50_01180 or HLX50_22505.
- MNXM1 + MNXM10 + MNXM728719 => MNXM8 + MNXM6439 in the cytosol_8. MNXR150064_c8, encoded by HLX50_04290.
- H2O + MNXM6439 => MNXM1 + MNXM236 + MNXM740696 in the cytosol_8. MNXR150166_c8, no gene assigned.
- MNXM1 + MNXM1103553 + MNXM1106057 => MNXM11 + MNXM1104188 in the cytosol_8. MNXR145509_c8, encoded by HLX50_04815.
- MNXM1 + MNXM1104188 + MNXM727604 => MNXM1103285 + MNXM732039 in the cytosol_8. MNXR132735_c8, encoded by HLX50_20215.
- MNXM1 + MNXM73 + MNXM1103285 => MNXM23 + MNXM1103553 in the cytosol_8. MNXR188179_c8, encoded by HLX50_22350.
- 3 H2O + MNXM1103553 => 2 MNXM1 + MNXM11 + MNXM39 + MNXM1103734 in the cytosol_8. MNXR188167_c8, no gene assigned.
- MNXM1 + MNXM1103718 + MNXM730435 => MNXM11 + MNXM730948 in the cytosol_8. MNXR153215_c8, encoded by HLX50_10790.
- MNXM3 + MNXM730948 => MNXM1 + MNXM40333 + MNXM1641 in the cytosol_8. MNXR153163_c8, encoded by HLX50_00720.
- MNXM1641 => MNXM1103302 + MNXM1168 in the cytosol_8. MNXR188381_c8, encoded by HLX50_10795.
- MNXM1103302 + MNXM5271 => MNXM66 + MNXM736327 in the cytosol_8. MNXR135939_c8_r, encoded by HLX50_22010.
- MNXM66 + MNXM726235 => MNXM1103432 + MNXM740696 in the cytosol_8. MNXR135825_c8, encoded by HLX50_19505.
- H2O + MNXM1103432 => MNXM1 + MNXM402 + MNXM66 in the cytosol_8. MNXR101141_c8, encoded by HLX50_20050.
- MNXM1 + MNXM738702 + MNXM232 => MNXM5 + MNXM191 in the cytosol_8. MNXR101891_c8, encoded by HLX50_04570.
- MNXM5 + MNXM727276 + MNXM244 => MNXM1 + MNXM738702 + MNXM1106093 in the cytosol_8. MNXR106663_c8, encoded by HLX50_10420.
- MNXM740692 + MNXM1106093 => MNXM727276 + MNXM731937 in the cytosol_8. MNXR145554_c8, encoded by HLX50_10100 and HLX50_10110.
- MNXM727276 + MNXM1104685 => MNXM1104266 + MNXM1093479 in the cytosol_8. MNXR190501_c8, encoded by HLX50_12035.
- MNXM1 + MNXM1093479 + MNXM1105937 => MNXM1105762 + MNXM1106007 in the cytosol_8. MNXR192397_c8, encoded by HLX50_08110.
- MNXM1105762 + MNXM1093195 => 2 MNXM1 + MNXM1105936 + MNXM1093205 in the cytosol_8. MNXR154230_c8_r, encoded by HLX50_07205.
- MNXM1105936 + MNXM1105985 => MNXM1105762 + MNXM1104649 in the cytosol_8. MNXR190136_c8, encoded by HLX50_23655.
- 2 MNXM1 + MNXM1105762 + MNXM1093436 => MNXM1105936 + MNXM1093438 in the cytosol_8. MNXR154231_c8_r, encoded by HLX50_07205.
- H2O + MNXM1093438 => MNXM1 + MNXM727276 + MNXM12480 in the cytosol_8. MNXR157246_c8, encoded by HLX50_06460.
- MNXM3 + MNXM727276 + MNXM12480 => MNXM11 + MNXM728294 + MNXM1093438 in the cytosol_8. MNXR157258_c8, encoded by HLX50_20295.
- 2 MNXM1 + MNXM10 + MNXM12480 => MNXM8 + H2O + MNXM19927 in the cytosol_8. MNXR95761_c8_r, encoded by HLX50_05355 or HLX50_09775 or HLX50_10420 or HLX50_18945 or HLX50_19225.
- MNXM8 + H2O + MNXM19927 => 2 MNXM1 + MNXM10 + MNXM12480 in the cytosol_8. MNXR95761_c8, encoded by HLX50_05355 or HLX50_09775 or HLX50_10420 or HLX50_18945 or HLX50_19225.
- MNXM1 + MNXM10 + MNXM5959 => MNXM8 + MNXM5679 in the cytosol_8. MNXR135777_c8, encoded by HLX50_04290.
- MNXM1 + MNXM731940 + MNXM5679 => MNXM13 + MNXM740696 + MNXM6838 in the cytosol_8. MNXR135712_c8, encoded by HLX50_10095 or HLX50_22520.
- MNXM1 + MNXM738702 + MNXM6838 => MNXM5 + MNXM5390 in the cytosol_8. MNXR94945_c8, encoded by HLX50_10105.
- MNXM5390 => H2O + MNXM5960 in the cytosol_8. MNXR94880_c8, encoded by HLX50_20085 or HLX50_22525.
- MNXM1 + MNXM10 + MNXM5960 => MNXM8 + MNXM1469 in the cytosol_8. MNXR135779_c8, encoded by HLX50_04290.
- MNXM1 + MNXM731940 + MNXM1469 => MNXM13 + MNXM740696 + MNXM6839 in the cytosol_8. MNXR135713_c8, encoded by HLX50_10095 or HLX50_22520.
- MNXM1 + MNXM738702 + MNXM6839 => MNXM5 + MNXM6556 in the cytosol_8. MNXR94947_c8, encoded by HLX50_10105.
- H2O + MNXM5 + MNXM739946 => 2 MNXM1 + MNXM738702 + MNXM727604 in the cytosol_8. MNXR147145_c8, encoded by HLX50_19225.
- MNXM1 + MNXM3 + MNXM355 => MNXM8 + MNXM11 in the cytosol_8. MNXR95841_c8, encoded by HLX50_21090.
- MNXM8 + MNXM1104965 => MNXM1 + MNXM10 + MNXM729595 in the cytosol_8. MNXR96232_c8, encoded by HLX50_23800.
- MNXM1 + MNXM10 + MNXM728711 => MNXM8 + MNXM728537 in the cytosol_8. MNXR135781_c8, encoded by HLX50_04290.
- MNXM1 + MNXM731940 + MNXM728537 => MNXM13 + MNXM740696 + MNXM3491 in the cytosol_8. MNXR135714_c8, encoded by HLX50_10095 or HLX50_22520.
- MNXM1 + MNXM738702 + MNXM3491 => MNXM5 + MNXM735183 in the cytosol_8. MNXR152668_c8, encoded by HLX50_10105.
- H2O + MNXM5 + MNXM577 => 2 MNXM1 + MNXM738702 + MNXM164 in the cytosol_8. MNXR106904_c8, encoded by HLX50_07855.
- MNXM3 + MNXM727276 + MNXM164 => MNXM11 + MNXM728294 + MNXM1104715 in the cytosol_8. MNXR190728_c8, no gene assigned.
- MNXM25 + MNXM1104715 => MNXM1104774 + MNXM164 in the cytosol_8. MNXR104615_c8_r, encoded by HLX50_15205.
- MNXM1 + MNXM738702 + MNXM1104774 => MNXM5 + MNXM727276 + MNXM172 in the cytosol_8. MNXR188864_c8, encoded by HLX50_19225.
- MNXM1 + MNXM738702 + MNXM172 => MNXM5 + MNXM728793 in the cytosol_8. MNXR145015_c8, encoded by HLX50_05355 or HLX50_09775 or HLX50_19225.
- MNXM5 + MNXM726662 => MNXM1 + MNXM738702 + MNXM730221 in the cytosol_8. MNXR143465_c8, encoded by HLX50_11865.
- MNXM1 + MNXM46 => MNXM23 + MNXM13 in the cytosol_8. MNXR102097_c8, encoded by HLX50_22355.
- MNXM1 + MNXM23 + MNXM739946 => MNXM13 + MNXM622 in the cytosol_8. MNXR153417_c8, no gene assigned.
- MNXM8 + MNXM759 + MNXM622 => MNXM1 + MNXM10 + 2 H2O + MNXM9 + MNXM13 + MNXM454 in the cytosol_8. MNXR102439_c8, encoded by HLX50_04795 or HLX50_19435 or (HLX50_04795 and HLX50_19435).
- MNXM1 + MNXM10 + MNXM5961 => MNXM8 + MNXM162372 in the cytosol_8. MNXR135783_c8, encoded by HLX50_04290.
- MNXM1 + MNXM731940 + MNXM162372 => MNXM13 + MNXM740696 + MNXM6840 in the cytosol_8. MNXR135715_c8, encoded by HLX50_10095 or HLX50_22520.
- MNXM1 + MNXM738702 + MNXM6840 => MNXM5 + MNXM6557 in the cytosol_8. MNXR94949_c8, encoded by HLX50_10105.
- H2O + MNXM5 + MNXM371 => 2 MNXM1 + MNXM738702 + MNXM217 in the cytosol_8. MNXR106982_c8, encoded by HLX50_07855.
- MNXM1 + MNXM1805 => MNXM13 + MNXM1092555 in the cytosol_8. MNXR160170_c8, spontaneous (no gene).
- MNXM1092555 => MNXM738834 in the cytosol_8. MNXR154590_c8, no gene assigned.
- H2O + MNXM738834 => MNXM1 + MNXM584 in the cytosol_8. MNXR95769_c8, encoded by HLX50_05870 or HLX50_11265.
- MNXM1 + MNXM1602 => MNXM13 + MNXM404 in the cytosol_8. MNXR102180_c8, no gene assigned.
- MNXM741173 + MNXM404 => MNXM20 + MNXM1106762 in the cytosol_8. MNXR192685_c8_r, encoded by HLX50_01105.
- MNXM20 + MNXM1106762 => MNXM741173 + MNXM404 in the cytosol_8. MNXR192685_c8, encoded by HLX50_01105.
- MNXM741173 + MNXM404 => MNXM20 + MNXM1106761 in the cytosol_8. MNXR192686_c8_r, encoded by HLX50_01105.
- MNXM3 + MNXM1106761 + MNXM90880 => MNXM1 + MNXM11 + MNXM728294 + MNXM739507 in the cytosol_8. MNXR145432_c8, encoded by HLX50_08130 and HLX50_10885.
- MNXM1 + MNXM1103557 => MNXM13 + MNXM1104823 in the cytosol_8. MNXR188594_c8, encoded by HLX50_12310.
- MNXM1104823 + MNXM732171 => MNXM733032 + MNXM730303 in the cytosol_8. MNXR151527_c8_r, encoded by HLX50_22300.
- MNXM733032 + MNXM730303 => MNXM1104823 + MNXM732171 in the cytosol_8. MNXR151527_c8, encoded by HLX50_22300.
- MNXM1104823 + MNXM732762 => MNXM732168 + MNXM733032 in the cytosol_8. MNXR145902_c8_r, encoded by HLX50_22300.
- MNXM732168 + MNXM733032 => MNXM1104823 + MNXM732762 in the cytosol_8. MNXR145902_c8, encoded by HLX50_22300.
- 45 MNXM1102128 + 45 MNXM1104823 + MNXM9134 => 45 MNXM1104890 + 45 MNXM1100890 in the cytosol_8. MNXR136142_c8_r, encoded by HLX50_12840.
- 45 MNXM1104890 + 45 MNXM1100890 => 45 MNXM1102128 + 45 MNXM1104823 + MNXM9134 in the cytosol_8. MNXR136142_c8, encoded by HLX50_12840.
- MNXM1 + MNXM73 + MNXM1102128 => MNXM23 + MNXM1101474 in the cytosol_8. MNXR188728_c8, encoded by HLX50_22350.
- H2O + MNXM3 + MNXM37 + MNXM1101474 => 2 MNXM1 + MNXM9 + MNXM40333 + MNXM741173 + MNXM1103718 in the cytosol_8. MNXR190850_c8, encoded by HLX50_10770.
- H2O + MNXM1103718 => MNXM1 + MNXM9 + MNXM1102191 in the cytosol_8. MNXR188539_c8, encoded by HLX50_04410 or HLX50_20455.
- MNXM741334 + MNXM1102191 => H2O + MNXM729076 + MNXM411 in the cytosol_8. MNXR146326_c8, encoded by HLX50_06760 or HLX50_09725 or HLX50_14710 or HLX50_22845 or HLX50_23685 or (HLX50_11230 and HLX50_11860) or (HLX50_00165 and HLX50_11230 and HLX50_11860) or (HLX50_06760 and HLX50_11230 and HLX50_11860) or (HLX50_11230 and HLX50_11860 and HLX50_22725) or (HLX50_18610 and HLX50_18615 and HLX50_23685).
- MNXM3 + MNXM411 => MNXM40333 + MNXM360 in the cytosol_8. MNXR101939_c8, encoded by HLX50_19485 or HLX50_21900.
- H2O + MNXM360 => MNXM1 + MNXM11 + MNXM266 in the cytosol_8. MNXR97203_c8, encoded by HLX50_07995 or HLX50_19460.
- MNXM1 + MNXM2195 => MNXM13 + MNXM1886 in the cytosol_8. MNXR102201_c8, encoded by HLX50_04695 or HLX50_21155.
- 0.5 MNXM735438 + MNXM1886 => MNXM1635 in the cytosol_8. MNXR102203_c8, encoded by HLX50_06170 or HLX50_08330.
- MNXM1 + MNXM738702 + MNXM735438 + MNXM1886 => H2O + MNXM5 + MNXM1635 in the cytosol_8. MNXR109272_c8, encoded by HLX50_06135.
- MNXM5 + MNXM89661 => MNXM1 + MNXM738702 + MNXM1093495 in the cytosol_8. MNXR191204_c8, no gene assigned.
- MNXM1 + MNXM1093495 => MNXM20 + MNXM13 in the cytosol_8. MNXR105305_c8, no gene assigned.
- MNXM735438 + MNXM20 + MNXM1108206 => MNXM13 + MNXM25 + MNXM1091759 in the cytosol_8. MNXR154783_c8, encoded by HLX50_12625.
- MNXM727276 + MNXM1103553 + MNXM25 => MNXM9 + MNXM1104774 + MNXM1103285 in the cytosol_8. MNXR188882_c8, encoded by HLX50_20955 and HLX50_20960.
- MNXM1103285 + MNXM741334 => H2O + MNXM729076 + MNXM436 in the cytosol_8. MNXR146320_c8, encoded by HLX50_06760 or HLX50_09725 or HLX50_14710 or HLX50_22845 or HLX50_23685 or (HLX50_11230 and HLX50_11860) or (HLX50_00165 and HLX50_11230 and HLX50_11860) or (HLX50_06760 and HLX50_11230 and HLX50_11860) or (HLX50_11230 and HLX50_11860 and HLX50_22725) or (HLX50_18610 and HLX50_18615 and HLX50_23685).
- MNXM3 + MNXM436 => MNXM40333 + MNXM344 in the cytosol_8. MNXR96118_c8, encoded by HLX50_19485 or HLX50_21900.
- H2O + MNXM344 => MNXM1 + MNXM11 + MNXM736654 in the cytosol_8. MNXR145803_c8, encoded by HLX50_07995 or HLX50_19460.
- MNXM1 + MNXM738702 + MNXM735438 + MNXM1104563 => H2O + MNXM5 + MNXM2919 in the cytosol_8. MNXR188607_c8, encoded by HLX50_03860 and HLX50_24360.
- MNXM2919 => MNXM733467 in the cytosol_8. MNXR103993_c8, encoded by HLX50_09930.
- MNXM733467 => MNXM2919 in the cytosol_8. MNXR103993_c8_r, encoded by HLX50_09930.
- H2O + MNXM5 + MNXM422 => 2 MNXM1 + MNXM738702 + MNXM192 in the cytosol_8. MNXR94991_c8, encoded by HLX50_05355 or HLX50_09775 or HLX50_10420 or HLX50_18945 or HLX50_19225.
- MNXM1 + H2O + MNXM848 => MNXM2687 in the cytosol_8. MNXR102617_c8, no gene assigned.
- MNXM2687 => MNXM1 + H2O + MNXM848 in the cytosol_8. MNXR102617_c8_r, no gene assigned.
- 2 MNXM1 + H2O + MNXM1105936 + MNXM1093965 => MNXM729302 + MNXM1105762 + MNXM730221 in the cytosol_8. MNXR160668_c8, encoded by HLX50_19915.
- MNXM1105762 + MNXM1093833 => 2 MNXM1 + MNXM1105936 + MNXM1093834 in the cytosol_8. MNXR154232_c8_r, encoded by HLX50_07205 or HLX50_08110.
- H2O + MNXM1105936 + MNXM457 => MNXM1 + MNXM1105762 + MNXM289 in the cytosol_8. MNXR154859_c8, encoded by HLX50_09770.
- MNXM1105762 + MNXM1094012 => 2 MNXM1 + MNXM1105936 + MNXM1094013 in the cytosol_8. MNXR154233_c8_r, encoded by HLX50_07205 or HLX50_08110.
- MNXM1105936 + MNXM90 => MNXM1105762 + MNXM457 in the cytosol_8. MNXR153198_c8, encoded by HLX50_03960.
- MNXM1105762 + MNXM1094014 => 2 MNXM1 + MNXM1105936 + MNXM1094015 in the cytosol_8. MNXR154234_c8_r, encoded by HLX50_07205 or HLX50_08110.
- H2O + MNXM1105936 + MNXM1105731 => MNXM729302 + MNXM23 + MNXM1105762 in the cytosol_8. MNXR153298_c8, encoded by HLX50_19915.
- MNXM1105762 + MNXM1093996 => 2 MNXM1 + MNXM1105936 + MNXM1093997 in the cytosol_8. MNXR154235_c8_r, encoded by HLX50_07205 or HLX50_08110.
- H2O + MNXM1105936 + MNXM1552 => MNXM729302 + MNXM1105762 + MNXM1037 in the cytosol_8. MNXR155463_c8, encoded by HLX50_19915.
- MNXM1105762 + MNXM1094000 => 2 MNXM1 + MNXM1105936 + MNXM1094001 in the cytosol_8. MNXR154236_c8_r, encoded by HLX50_07205 or HLX50_08110.
- H2O + MNXM1105936 + MNXM1275 => MNXM729302 + MNXM1105762 + MNXM276 in the cytosol_8. MNXR155465_c8, encoded by HLX50_19915.
- MNXM1105762 + MNXM1094025 => 2 MNXM1 + MNXM1105936 + MNXM1094026 in the cytosol_8. MNXR154237_c8_r, encoded by HLX50_07205 or HLX50_08110.
- H2O + MNXM1105936 + MNXM1148 => MNXM1714 + MNXM729302 + MNXM1105762 in the cytosol_8. MNXR155466_c8, encoded by HLX50_19915.
- MNXM1105762 + MNXM1093698 => 2 MNXM1 + MNXM1105936 + MNXM1093699 in the cytosol_8. MNXR154238_c8_r, encoded by HLX50_07205 or HLX50_08110.
- H2O + MNXM1105936 + MNXM694 => MNXM729302 + MNXM1105762 + MNXM392 in the cytosol_8. MNXR155468_c8, encoded by HLX50_19915.
- MNXM1105762 + MNXM1092710 => 2 MNXM1 + MNXM1105936 + MNXM1093998 in the cytosol_8. MNXR154239_c8_r, encoded by HLX50_07205 or HLX50_08110.
- H2O + MNXM1105936 + MNXM1104802 => MNXM729302 + MNXM1105762 + MNXM916 in the cytosol_8. MNXR155839_c8, encoded by HLX50_19915.
- MNXM1105762 + MNXM1091994 => 2 MNXM1 + MNXM1105936 + MNXM1091996 in the cytosol_8. MNXR154240_c8_r, encoded by HLX50_07205.
- MNXM1105936 + MNXM1104531 => MNXM1105762 + MNXM1104781 in the cytosol_8. MNXR190147_c8, encoded by HLX50_23655.
- H2O + MNXM1104781 => MNXM1105906 in the cytosol_8. MNXR189351_c8, encoded by HLX50_05380 or HLX50_09930.
- H2O + MNXM1105906 => MNXM1 + MNXM727276 + MNXM1105921 in the cytosol_8. MNXR190062_c8, encoded by HLX50_05380.
- MNXM8 + MNXM1105921 => MNXM1 + MNXM10 + MNXM305 in the cytosol_8. MNXR145203_c8, encoded by HLX50_12025.
- MNXM1 + MNXM10 + MNXM5958 => MNXM8 + MNXM728703 in the cytosol_8. MNXR135787_c8, encoded by HLX50_04290.
- MNXM728703 + MNXM732146 => MNXM90511 + MNXM740696 in the cytosol_8. MNXR135729_c8, encoded by HLX50_07270.
- MNXM1106093 + MNXM740696 => MNXM727276 + MNXM731940 in the cytosol_8. MNXR145557_c8, encoded by HLX50_01035 or HLX50_03260 or HLX50_03455 or HLX50_14990 or HLX50_20295 or HLX50_22670 or HLX50_10110.
- MNXM727276 + MNXM1093448 => MNXM1104266 + MNXM1103616 in the cytosol_8. MNXR190498_c8, encoded by HLX50_12035.
- MNXM26 + MNXM1103616 => MNXM1104266 + MNXM1653 in the cytosol_8. MNXR188245_c8_r, encoded by HLX50_15205 and HLX50_21835.
- MNXM1 + MNXM1104266 + MNXM728199 => MNXM26 + MNXM1104673 in the cytosol_8. MNXR109645_c8, encoded by HLX50_12235.
- H2O + MNXM1104673 => MNXM1103908 in the cytosol_8. MNXR188239_c8_r, encoded by HLX50_20835.
- MNXM1103908 => H2O + MNXM1104673 in the cytosol_8. MNXR188239_c8, encoded by HLX50_20835.
- MNXM26 + MNXM1104673 => MNXM1 + MNXM1104266 + MNXM728199 in the cytosol_8. MNXR109645_c8_r, encoded by HLX50_12235.
- MNXM1104266 + MNXM10883 => MNXM1106093 + MNXM304 in the cytosol_8. MNXR134854_c8, encoded by HLX50_04220 and HLX50_11070.
- MNXM1 + MNXM1106093 => MNXM1104266 + MNXM13 in the cytosol_8. MNXR188377_c8, encoded by HLX50_10095.
- MNXM1104266 + MNXM729261 => MNXM727276 + MNXM1105946 in the cytosol_8. MNXR145335_c8, encoded by HLX50_12035.
- MNXM727276 + MNXM1105946 => MNXM1104266 + MNXM729261 in the cytosol_8. MNXR145335_c8_r, encoded by HLX50_12035.
- MNXM1104266 + MNXM738259 => MNXM1106093 + MNXM96075 in the cytosol_8. MNXR152741_c8, encoded by HLX50_04220 and HLX50_11070.
- 18 MNXM1 + 11 MNXM738702 + MNXM1104266 + 8 MNXM1106093 + MNXM1102072 => 6 H2O + 11 MNXM5 + 9 MNXM727276 + 8 MNXM13 + MNXM1102167 + MNXM3587 in the cytosol_8. MNXR135538_c8, encoded by HLX50_12590 or HLX50_12595 or HLX50_12595 or HLX50_12600 or HLX50_12600 or HLX50_12600 or HLX50_12605 or HLX50_12615 or HLX50_12620.
- MNXM5 + MNXM1118 => MNXM1 + MNXM738702 + MNXM732880 in the cytosol_8. MNXR147598_c8, encoded by HLX50_09540 or HLX50_09810.
- MNXM1 + MNXM730898 => MNXM13 + MNXM373 in the cytosol_8. MNXR103098_c8, encoded by HLX50_04935 or HLX50_08440.
- MNXM1 + MNXM737312 => H2O + MNXM13 + MNXM730221 in the cytosol_8. MNXR151441_c8, encoded by HLX50_07965.
- MNXM741173 + MNXM730221 => MNXM20 + MNXM741664 in the cytosol_8. MNXR126234_c8_r, encoded by HLX50_07970 or HLX50_19530 or HLX50_23205.
- MNXM20 + MNXM1108206 => MNXM741173 + MNXM46 in the cytosol_8. MNXR192556_c8, encoded by HLX50_19530 or HLX50_23205.
- MNXM46 + MNXM696 => MNXM1 + MNXM1108206 + MNXM737312 in the cytosol_8. MNXR147400_c8, no gene assigned.
- MNXM3 + MNXM1108206 => MNXM40333 + MNXM1177 in the cytosol_8. MNXR96085_c8, encoded by HLX50_19095 or HLX50_22650.
- MNXM1 + MNXM738702 + MNXM1177 => MNXM5 + MNXM9 + MNXM361 in the cytosol_8. MNXR96039_c8, encoded by HLX50_04190.
- MNXM1 + MNXM738702 + MNXM361 => MNXM5 + MNXM353 in the cytosol_8. MNXR100734_c8, encoded by HLX50_06855.
- MNXM353 + MNXM1094062 => MNXM737787 + MNXM1334 in the cytosol_8. MNXR104599_c8, encoded by HLX50_19660.
- H2O + MNXM1334 => MNXM9 + MNXM142 in the cytosol_8. MNXR104846_c8, encoded by HLX50_06850.
- MNXM142 => MNXM29 + MNXM75 in the cytosol_8. MNXR104833_c8, encoded by HLX50_00245 or HLX50_16315 or HLX50_22215.
- MNXM3 + MNXM29 + MNXM735669 => MNXM1 + MNXM9 + MNXM40333 + MNXM490899 in the cytosol_8. MNXR100450_c8, encoded by HLX50_08595.
- MNXM1 + MNXM7659 => MNXM733471 + MNXM13 in the cytosol_8. MNXR103229_c8, encoded by HLX50_20470.
- MNXM1 + MNXM7664 => MNXM3693 + MNXM13 in the cytosol_8. MNXR103231_c8, encoded by HLX50_20470.
- MNXM1 + MNXM7660 => MNXM739592 + MNXM13 in the cytosol_8. MNXR103233_c8, encoded by HLX50_20470.
- MNXM1 + MNXM738702 + MNXM311 => MNXM5 + MNXM419 in the cytosol_8. MNXR103366_c8, encoded by HLX50_16000.
- MNXM735438 + MNXM419 => MNXM732620 + MNXM311 in the cytosol_8. MNXR103363_c8, encoded by HLX50_19120.
- MNXM1105732 + MNXM311 => MNXM23 + MNXM548 in the cytosol_8. PDYXPT c8 r, no gene assigned.
- H2O + MNXM23 + MNXM232 => MNXM26 + MNXM13 + MNXM191 in the cytosol_8. MNXR103067_c8, encoded by HLX50_23615.
- MNXM1 + MNXM26 + MNXM319 => MNXM739518 + MNXM738068 in the cytosol_8. MNXR152930_c8_r, encoded by HLX50_02140.
- MNXM20 + MNXM738068 => MNXM741173 + MNXM1214 in the cytosol_8. MNXR153293_c8, encoded by HLX50_19530.
- MNXM726339 + MNXM1214 => MNXM23 + MNXM1094289 in the cytosol_8. MNXR146789_c8, no gene assigned.
- MNXM1094289 + MNXM727657 => MNXM1 + MNXM726339 + MNXM1094288 in the cytosol_8. MNXR151670_c8, encoded by HLX50_01300.
- MNXM1 + MNXM73 + MNXM152 => MNXM23 + MNXM394 in the cytosol_8. MNXR162425_c8, encoded by HLX50_22350.
- MNXM23 + MNXM361 => MNXM1 + H2O + MNXM1137652 in the cytosol_8. MNXR113514_c8, encoded by HLX50_01015 or HLX50_16205.
- MNXM1 + H2O + MNXM1137652 => MNXM23 + MNXM361 in the cytosol_8. MNXR113514_c8_r, encoded by HLX50_01015 or HLX50_16205.
- MNXM741173 + MNXM23 => MNXM20 + MNXM1105732 in the cytosol_8. MNXR95698_c8_r, encoded by HLX50_07105 or HLX50_19530.
- MNXM3 + MNXM1105732 + MNXM89576 => MNXM1 + MNXM11 + MNXM728294 + MNXM741305 in the cytosol_8. MNXR147981_c8, encoded by HLX50_11675 and HLX50_11670 and HLX50_22645.
- MNXM1 + MNXM738702 + MNXM1104685 => MNXM5 + MNXM4928 in the cytosol_8. MNXR188798_c8, encoded by HLX50_10105.
- H2O + MNXM4928 => MNXM1 + MNXM727276 + MNXM1092438 in the cytosol_8. MNXR162543_c8, encoded by HLX50_06460.
- MNXM3 + MNXM727276 + MNXM1092438 => MNXM11 + MNXM728294 + MNXM4928 in the cytosol_8. MNXR154381_c8, encoded by HLX50_20295.
- MNXM5 + MNXM4928 => MNXM1 + MNXM738702 + MNXM1104685 in the cytosol_8. MNXR188798_c8_r, encoded by HLX50_10105.
- MNXM1 + MNXM738702 + MNXM1091873 => MNXM5 + MNXM1092429 in the cytosol_8. MNXR162567_c8, encoded by HLX50_10105.
- MNXM1092429 => H2O + MNXM1092831 in the cytosol_8. MNXR162534_c8, no gene assigned.
- H2O + MNXM1092831 => MNXM1091781 in the cytosol_8. MNXR156112_c8_r, encoded by HLX50_09930 or HLX50_22870.
- MNXM1091781 => H2O + MNXM1092831 in the cytosol_8. MNXR156112_c8, encoded by HLX50_09930 or HLX50_22870.
- H2O + MNXM1092831 => MNXM1092429 in the cytosol_8. MNXR162534_c8_r, no gene assigned.
- H2O + MNXM1092429 => MNXM1 + MNXM727276 + MNXM1092430 in the cytosol_8. MNXR162558_c8, encoded by HLX50_06460.
- MNXM3 + MNXM727276 + MNXM1092430 => MNXM11 + MNXM728294 + MNXM1092429 in the cytosol_8. MNXR154382_c8, encoded by HLX50_20295.
- MNXM5 + MNXM1092429 => MNXM1 + MNXM738702 + MNXM1091873 in the cytosol_8. MNXR162567_c8_r, encoded by HLX50_10105.
- MNXM1 + MNXM738702 + MNXM1104695 => MNXM5 + MNXM4926 in the cytosol_8. MNXR188800_c8, encoded by HLX50_10105.
- H2O + MNXM4926 => MNXM1 + MNXM727276 + MNXM1092442 in the cytosol_8. MNXR162544_c8, encoded by HLX50_06460.
- MNXM3 + MNXM727276 + MNXM1092442 => MNXM11 + MNXM728294 + MNXM4926 in the cytosol_8. MNXR154383_c8, encoded by HLX50_20295.
- MNXM5 + MNXM4926 => MNXM1 + MNXM738702 + MNXM1104695 in the cytosol_8. MNXR188800_c8_r, encoded by HLX50_10105.
- MNXM1 + MNXM738702 + MNXM1091872 => MNXM5 + MNXM6020 in the cytosol_8. MNXR162568_c8, encoded by HLX50_10105.
- MNXM5 + MNXM733896 => MNXM1 + MNXM738702 + MNXM734122 in the cytosol_8. MNXR191429_c8, encoded by HLX50_09400.
- MNXM1 + MNXM738702 + MNXM1091871 => MNXM5 + MNXM1092440 in the cytosol_8. MNXR162569_c8, encoded by HLX50_10105.
- H2O + MNXM1092440 => MNXM1 + MNXM727276 + MNXM1092441 in the cytosol_8. MNXR162546_c8, encoded by HLX50_06460.
- MNXM3 + MNXM727276 + MNXM1092441 => MNXM11 + MNXM728294 + MNXM1092440 in the cytosol_8. MNXR154385_c8, encoded by HLX50_20295.
- MNXM5 + MNXM1092440 => MNXM1 + MNXM738702 + MNXM1091871 in the cytosol_8. MNXR162569_c8_r, encoded by HLX50_10105.
- MNXM727276 + MNXM1091871 => MNXM1104266 + MNXM1105051 in the cytosol_8. MNXR159073_c8, encoded by HLX50_12035.
- MNXM1 + MNXM1104266 + MNXM5523 => MNXM26 + MNXM738113 in the cytosol_8. MNXR111417_c8, encoded by HLX50_15205 and HLX50_21835.
- MNXM1 + MNXM26 + MNXM732926 => MNXM418 + MNXM1094289 in the cytosol_8. MNXR152866_c8_r, encoded by HLX50_19445.
- MNXM418 + MNXM1094289 => MNXM26 + MNXM732925 in the cytosol_8. MNXR152864_c8, encoded by HLX50_19445.
- MNXM1 + MNXM26 + MNXM729663 => MNXM738068 + MNXM739517 in the cytosol_8. MNXR134353_c8_r, encoded by HLX50_02140.
- MNXM738068 => MNXM1105732 + MNXM1107418 in the cytosol_8. MNXR138195_c8, encoded by HLX50_21895.
- MNXM1 + MNXM1105732 + MNXM1093688 => MNXM23 + MNXM1692 in the cytosol_8. MNXR154428_c8_r, no gene assigned.
- MNXM23 + MNXM69 => MNXM894 in the cytosol_8. MNXR146938_c8_r, encoded by HLX50_22355.
- MNXM894 => MNXM23 + MNXM69 in the cytosol_8. MNXR146938_c8, encoded by HLX50_22355.
- MNXM1 + MNXM10 + MNXM23 => MNXM8 + MNXM731834 in the cytosol_8. MNXR101037_c8_r, encoded by HLX50_11865.
- MNXM8 + MNXM731834 => MNXM1 + MNXM10 + MNXM23 in the cytosol_8. MNXR101037_c8, encoded by HLX50_11865.
- MNXM1 + MNXM10 + MNXM2968 => MNXM8 + MNXM10616 in the cytosol_8. MNXR111836_c8, encoded by HLX50_21315.
- MNXM8 + MNXM10616 => MNXM1 + MNXM10 + MNXM2968 in the cytosol_8. MNXR111836_c8_r, encoded by HLX50_21315.
- 2 MNXM1 + 2 MNXM10 + MNXM617 => 2 MNXM8 + MNXM1103936 in the cytosol_8. MNXR104809_c8, encoded by HLX50_01315 or HLX50_08790 or HLX50_21035.
- MNXM3 + MNXM1103936 + MNXM39 => MNXM9 + MNXM40333 + MNXM1102376 in the cytosol_8. MNXR191099_c8, no gene assigned.
- MNXM1 + MNXM1102376 => H2O + MNXM511 in the cytosol_8. MNXR188454_c8_r, encoded by HLX50_11720.
- H2O + MNXM511 => MNXM1 + MNXM1091982 in the cytosol_8. MNXR153595_c8, encoded by HLX50_22215.
- MNXM3 + MNXM1091982 => MNXM9 + MNXM40333 + MNXM511 in the cytosol_8. MNXR153621_c8, encoded by HLX50_06080.
- MNXM40333 + MNXM741334 => H2O + MNXM729076 + MNXM735047 in the cytosol_8. MNXR146314_c8, encoded by HLX50_06760 or HLX50_09725 or HLX50_14710 or HLX50_22845 or HLX50_23685 or (HLX50_11230 and HLX50_11860) or (HLX50_00165 and HLX50_11230 and HLX50_11860) or (HLX50_06760 and HLX50_11230 and HLX50_11860) or (HLX50_11230 and HLX50_11860 and HLX50_22725) or (HLX50_18610 and HLX50_18615 and HLX50_23685).
- MNXM3 + MNXM735047 => MNXM40333 + MNXM286 in the cytosol_8. MNXR101940_c8, encoded by HLX50_19485 or HLX50_21900.
- H2O + MNXM286 => MNXM1 + MNXM11 + MNXM432 in the cytosol_8. MNXR97173_c8, encoded by HLX50_19460.
- MNXM1 + MNXM738702 + MNXM1103776 => MNXM5 + MNXM162724 in the cytosol_8. MNXR188802_c8, encoded by HLX50_10105.
- H2O + MNXM162724 => MNXM1 + MNXM727276 + MNXM1092471 in the cytosol_8. MNXR162547_c8, encoded by HLX50_06460.
- MNXM3 + MNXM727276 + MNXM1092471 => MNXM11 + MNXM728294 + MNXM162724 in the cytosol_8. MNXR154386_c8, encoded by HLX50_20295.
- MNXM5 + MNXM162724 => MNXM1 + MNXM738702 + MNXM1103776 in the cytosol_8. MNXR188802_c8_r, encoded by HLX50_10105.
- MNXM727276 + MNXM1103776 => MNXM1104266 + MNXM1104435 in the cytosol_8. MNXR190503_c8, encoded by HLX50_12035.
- MNXM1104266 + MNXM738499 => MNXM727276 + MNXM731117 in the cytosol_8. MNXR111474_c8, encoded by HLX50_12035.
- MNXM727276 + MNXM1104572 => MNXM1104266 + MNXM1106160 in the cytosol_8. MNXR190507_c8, encoded by HLX50_12035.
- MNXM1104266 + MNXM738494 => MNXM727276 + MNXM731112 in the cytosol_8. MNXR111478_c8, encoded by HLX50_12035.
- H2O + MNXM727276 => 2 MNXM1 + MNXM1103458 + MNXM373 in the cytosol_8. MNXR190557_c8, encoded by HLX50_09340.
- H2O + MNXM1103458 => MNXM728294 + MNXM9 in the cytosol_8. MNXR190736_c8, encoded by HLX50_02235.
- MNXM3 + MNXM9 => MNXM11 + MNXM40333 in the cytosol_8. MNXR103114_c8, encoded by HLX50_05410 or HLX50_07840.
- MNXM40333 + MNXM741333 => H2O + MNXM729075 + MNXM735047 in the cytosol_8. MNXR146318_c8, encoded by HLX50_06915 or HLX50_21140.
- MNXM1 + MNXM73 + MNXM735047 => MNXM23 + MNXM286 in the cytosol_8. MNXR97145_c8, encoded by HLX50_22350.
- MNXM1 + MNXM10 + MNXM23 => MNXM8 + MNXM731835 in the cytosol_8. MNXR101040_c8_r, encoded by HLX50_18555.
- 2 MNXM731967 + MNXM731835 => MNXM23 + 2 MNXM5750 in the cytosol_8. MNXR101095_c8, encoded by HLX50_18555.
- MNXM23 + MNXM25 => MNXM1104204 in the cytosol_8. MNXR145548_c8_r, encoded by HLX50_12235.
- MNXM1104204 => H2O + MNXM1792 in the cytosol_8. MNXR145622_c8_r, encoded by HLX50_08055 or HLX50_10060.
- H2O + MNXM1792 => MNXM1108543 in the cytosol_8. MNXR191986_c8_r, encoded by HLX50_08065.
- MNXM1108543 => MNXM23 + MNXM25 in the cytosol_8. MNXR145550_c8, encoded by HLX50_12235.
- MNXM23 + MNXM199 => MNXM1105732 + MNXM732866 in the cytosol_8. MNXR105217_c8_r, encoded by HLX50_07360 or HLX50_22685.
- MNXM37 + MNXM1105732 => H2O + MNXM1092537 in the cytosol_8. MNXR154647_c8_r, encoded by HLX50_06125.
- H2O + MNXM1092537 => MNXM37 + MNXM1105732 in the cytosol_8. MNXR154647_c8, encoded by HLX50_06125.
- MNXM1105732 + MNXM738804 => MNXM1 + H2O + MNXM8868 in the cytosol_8. MNXR137141_c8_r, encoded by HLX50_06125.
- MNXM1 + MNXM738702 + MNXM1091869 => MNXM5 + MNXM1092469 in the cytosol_8. MNXR162570_c8, encoded by HLX50_10105.
- H2O + MNXM1092469 => MNXM1 + MNXM727276 + MNXM1092470 in the cytosol_8. MNXR162549_c8, encoded by HLX50_06460.
- MNXM3 + MNXM727276 + MNXM1092470 => MNXM11 + MNXM728294 + MNXM1092469 in the cytosol_8. MNXR154388_c8, encoded by HLX50_20295.
- MNXM5 + MNXM1092469 => MNXM1 + MNXM738702 + MNXM1091869 in the cytosol_8. MNXR162570_c8_r, encoded by HLX50_10105.
- MNXM727276 + MNXM1091869 => MNXM1092828 + MNXM1104266 in the cytosol_8. MNXR159067_c8, encoded by HLX50_12035.
- MNXM1092828 => MNXM1104661 in the cytosol_8. MNXR153841_c8, encoded by HLX50_22870.
- MNXM1104661 + MNXM1105762 => MNXM1104435 + MNXM1105936 in the cytosol_8. MNXR192388_c8_r, encoded by HLX50_07205 or HLX50_08110 or HLX50_15525 or HLX50_17420.
- H2O + MNXM1104435 => MNXM1 + MNXM402 + MNXM727276 in the cytosol_8. MNXR190982_c8, encoded by HLX50_06460.
- MNXM1 + MNXM738702 + MNXM1091917 => MNXM5 + MNXM6018 in the cytosol_8. MNXR162571_c8, encoded by HLX50_10105.
- MNXM5 + MNXM602 => MNXM1 + MNXM738702 + MNXM114461 in the cytosol_8. MNXR134314_c8, encoded by HLX50_21665.
- MNXM1 + MNXM738702 + MNXM114461 => MNXM5 + MNXM602 in the cytosol_8. MNXR134314_c8_r, encoded by HLX50_21665.
- H2O + MNXM5 + MNXM473 => MNXM1 + MNXM738702 + MNXM737266 in the cytosol_8. MNXR152945_c8, encoded by HLX50_05355 or HLX50_09775 or HLX50_10420 or HLX50_18945 or HLX50_19225.
- MNXM1 + MNXM738702 + MNXM1091880 => MNXM5 + MNXM1092467 in the cytosol_8. MNXR162572_c8, encoded by HLX50_10105.
- H2O + MNXM1092467 => MNXM1 + MNXM727276 + MNXM1092468 in the cytosol_8. MNXR162550_c8, encoded by HLX50_06460.
- MNXM3 + MNXM727276 + MNXM1092468 => MNXM11 + MNXM728294 + MNXM1092467 in the cytosol_8. MNXR154389_c8, encoded by HLX50_20295.
- MNXM5 + MNXM1092467 => MNXM1 + MNXM738702 + MNXM1091880 in the cytosol_8. MNXR162572_c8_r, encoded by HLX50_10105.
- MNXM727276 + MNXM1091880 => MNXM1092822 + MNXM1104266 in the cytosol_8. MNXR159072_c8, encoded by HLX50_12035.
- MNXM1092822 => MNXM1092821 in the cytosol_8. MNXR153842_c8, encoded by HLX50_22870.
- H2O + MNXM1092821 => MNXM1091775 in the cytosol_8. MNXR156111_c8_r, encoded by HLX50_09930 or HLX50_22870.
- MNXM1091775 => H2O + MNXM1092821 in the cytosol_8. MNXR156111_c8, encoded by HLX50_09930 or HLX50_22870.
- MNXM8 + MNXM1091775 => MNXM1 + MNXM10 + MNXM1091871 in the cytosol_8. MNXR158026_c8, encoded by HLX50_22870.
- MNXM1 + MNXM10 + MNXM10331 => MNXM8 + MNXM14287 in the cytosol_8. MNXR112661_c8, encoded by HLX50_05355 or HLX50_09775 or HLX50_10420 or HLX50_18945 or HLX50_19225.
- MNXM8 + H2O + MNXM457 => 2 MNXM1 + MNXM10 + MNXM289 in the cytosol_8. MNXR96237_c8, encoded by HLX50_09775.
- MNXM1 + MNXM10 + MNXM17203 => MNXM8 + MNXM8527 in the cytosol_8. MNXR182037_c8, encoded by HLX50_22555.
- MNXM1102072 + MNXM8527 => MNXM1 + MNXM1102167 + MNXM7517 in the cytosol_8. MNXR122713_c8, encoded by HLX50_08340.
- MNXM1 + MNXM738702 + MNXM1104699 => MNXM5 + MNXM4929 in the cytosol_8. MNXR188804_c8, encoded by HLX50_10105.
- MNXM4929 => H2O + MNXM1104717 in the cytosol_8. MNXR162527_c8, encoded by HLX50_20300.
- H2O + MNXM1104717 => MNXM1104721 in the cytosol_8. MNXR153431_c8_r, encoded by HLX50_09930 or HLX50_22870.
- MNXM1104721 => H2O + MNXM1104717 in the cytosol_8. MNXR153431_c8, encoded by HLX50_09930 or HLX50_22870.
- H2O + MNXM1104717 => MNXM4929 in the cytosol_8. MNXR162527_c8_r, encoded by HLX50_20300.
- H2O + MNXM4929 => MNXM1 + MNXM727276 + MNXM1092447 in the cytosol_8. MNXR162553_c8, encoded by HLX50_06460.
- MNXM3 + MNXM727276 + MNXM1092447 => MNXM11 + MNXM728294 + MNXM4929 in the cytosol_8. MNXR154393_c8, encoded by HLX50_20295.
- MNXM5 + MNXM4929 => MNXM1 + MNXM738702 + MNXM1104699 in the cytosol_8. MNXR188804_c8_r, encoded by HLX50_10105.
- MNXM1 + MNXM738702 + MNXM1091891 => MNXM5 + MNXM1092446 in the cytosol_8. MNXR162573_c8, encoded by HLX50_10105.
- MNXM1092446 => H2O + MNXM1093195 in the cytosol_8. MNXR162540_c8, encoded by HLX50_20300.
- H2O + MNXM1093195 => MNXM1092446 in the cytosol_8. MNXR162540_c8_r, encoded by HLX50_20300.
- H2O + MNXM1092446 => MNXM1 + MNXM727276 + MNXM1092445 in the cytosol_8. MNXR162554_c8, encoded by HLX50_06460.
- MNXM3 + MNXM727276 + MNXM1092445 => MNXM11 + MNXM728294 + MNXM1092446 in the cytosol_8. MNXR154394_c8, encoded by HLX50_20295.
- MNXM5 + MNXM1092446 => MNXM1 + MNXM738702 + MNXM1091891 in the cytosol_8. MNXR162573_c8_r, encoded by HLX50_10105.
- MNXM1 + MNXM738702 + MNXM1093448 => MNXM5 + MNXM4930 in the cytosol_8. MNXR188806_c8, encoded by HLX50_10105.
- H2O + MNXM4930 => MNXM1 + MNXM727276 + MNXM1092450 in the cytosol_8. MNXR162555_c8, encoded by HLX50_06460.
- MNXM3 + MNXM727276 + MNXM1092450 => MNXM11 + MNXM728294 + MNXM4930 in the cytosol_8. MNXR154395_c8, encoded by HLX50_20295.
- MNXM740692 + MNXM4930 => MNXM727276 + MNXM725895 in the cytosol_8. MNXR152615_c8_r, no gene assigned.
- MNXM725895 => H2O + MNXM728588 in the cytosol_8. MNXR152639_c8, encoded by HLX50_20085 or HLX50_22525.
- MNXM3 + MNXM727276 + MNXM1092439 => MNXM11 + MNXM728294 + MNXM6020 in the cytosol_8. MNXR154384_c8, encoded by HLX50_20295.
- H2O + MNXM6020 => MNXM1 + MNXM727276 + MNXM1092439 in the cytosol_8. MNXR162545_c8, encoded by HLX50_06460.
- MNXM1 + MNXM738702 + MNXM1091893 => MNXM5 + MNXM1092449 in the cytosol_8. MNXR162574_c8, encoded by HLX50_10105.
- MNXM1092449 => H2O + MNXM1093436 in the cytosol_8. MNXR162518_c8, encoded by HLX50_20300.
- H2O + MNXM1093436 => MNXM1092449 in the cytosol_8. MNXR162518_c8_r, encoded by HLX50_20300.